# Carbon metabolism - Paenibacillus macerans
KEGG pathway pmae01200
Organism: Paenibacillus macerans (Prokaryotes > Bacteria > Bacilli > Paenibacillus)
Derived from the reference map by orthology, which does not show that the pathway is active here.
Only part of this genome's gene assignments is listed here.
Class: Pathway map

Carbon metabolism is the most basic aspect of life. This map presents an overall view of central carbon metabolism, where the number of carbons is shown for each compound denoted by a circle, excluding a cofactor (CoA, CoM, THF, or THMPT) that is replaced by an asterisk. The map contains carbon utilization pathways of glycolysis (map00010), pentose phosphate pathway (map00030), and citrate cycle (map00020), and six known carbon fixation pathways (map00710 and map00720) as well as some pathways of methane metabolism (map00680). The six carbon fixation pathways are: (1) reductive pentose phosphate cycle (Calvin cycle) in plants and cyanobacteria that perform oxygenic photosynthesis, (2) reductive citrate cycle in photosynthetic green sulfur bacteria and some chemolithoautotrophs, (3) 3-hydroxypropionate bi-cycle in photosynthetic green nonsulfur bacteria, two variants of 4-hydroxybutyrate pathways in Crenarchaeota called (4) hydroxypropionate-hydroxybutyrate cycle and (5) dicarboxylate-hydroxybutyrate cycle, and (6) reductive acetyl-CoA pathway in methanogenic bacteria.

Glycolysis (Embden-Meyerhof pathway), glucose => pyruvate (module M00001, complete in this genome):
Step 1: alpha-D-Glucose => alpha-D-Glucose 6-phosphate. ATP + alpha-D-Glucose <=> ADP + alpha-D-Glucose 6-phosphate (R01786, EC 2.7.1.2). Catalysed by glucokinase: LMZ02_06450.
Step 2: alpha-D-Glucose 6-phosphate <=> D-Fructose 6-phosphate (R13199, EC 5.3.1.9). Catalysed by glucose-6-phosphate isomerase: LMZ02_13335.
Step 3: D-Fructose 6-phosphate => D-Fructose 1,6-bisphosphate. ATP + D-Fructose 6-phosphate <=> ADP + D-Fructose 1,6-bisphosphate (R00756, EC 2.7.1.11). Catalysed by 6-phosphofructokinase 1: pfkA (LMZ02_15720).
Step 4: D-Fructose 1,6-bisphosphate <=> Glycerone phosphate + D-Glyceraldehyde 3-phosphate (R01068, EC 4.1.2.13). Catalysed by fructose-bisphosphate aldolase, class II: LMZ02_06145, LMZ02_30345.
Step 5: Glycerone phosphate <=> D-Glyceraldehyde 3-phosphate. D-Glyceraldehyde 3-phosphate <=> Glycerone phosphate (R01015, EC 5.3.1.1). Catalysed by triosephosphate isomerase (TIM): tpiA (LMZ02_06690).
Step 6: D-Glyceraldehyde 3-phosphate <=> 3-Phospho-D-glyceroyl phosphate. D-Glyceraldehyde 3-phosphate + Orthophosphate + NAD+ <=> 3-Phospho-D-glyceroyl phosphate + NADH + H+ (R01061, EC 1.2.1.12). Catalysed by glyceraldehyde 3-phosphate dehydrogenase (phosphorylating): gap (LMZ02_06680).
Step 7: 3-Phospho-D-glyceroyl phosphate <=> 3-Phospho-D-glycerate. ATP + 3-Phospho-D-glycerate <=> ADP + 3-Phospho-D-glyceroyl phosphate (R01512, EC 2.7.2.3). Catalysed by phosphoglycerate kinase: LMZ02_06685.
Step 8: 3-Phospho-D-glycerate <=> 2-Phospho-D-glycerate. 2-Phospho-D-glycerate <=> 3-Phospho-D-glycerate (R01518, EC 5.4.2.11, 5.4.2.12). Catalysed by 2,3-bisphosphoglycerate-dependent phosphoglycerate mutase: gpmA (LMZ02_23880), LMZ02_30215; 2,3-bisphosphoglycerate-independent phosphoglycerate mutase: gpmI (LMZ02_06695).
Step 9: 2-Phospho-D-glycerate <=> Phosphoenolpyruvate. 2-Phospho-D-glycerate <=> Phosphoenolpyruvate + H2O (R00658, EC 4.2.1.11). Catalysed by enolase 1/2/3: eno (LMZ02_06700).
Step 10: Phosphoenolpyruvate => Pyruvate. ATP + Pyruvate <=> ADP + Phosphoenolpyruvate (R00200, EC 2.7.1.40). Catalysed by pyruvate kinase: LMZ02_07425, pyk (LMZ02_07875), pyk (LMZ02_15130).

Pentose phosphate pathway, non-oxidative phase, fructose-6P => ribose-5P (module M00007, complete in this genome):
Step 1: D-Fructose 6-phosphate + D-Glyceraldehyde 3-phosphate <=> D-Erythrose 4-phosphate + D-Xylulose 5-phosphate (R01067, EC 2.2.1.1). Catalysed by transketolase: LMZ02_17805, LMZ02_17810.
Step 2: D-Erythrose 4-phosphate + D-Fructose 6-phosphate <=> Sedoheptulose 7-phosphate + D-Glyceraldehyde 3-phosphate. Sedoheptulose 7-phosphate + D-Glyceraldehyde 3-phosphate <=> D-Erythrose 4-phosphate + D-Fructose 6-phosphate (R08575, EC 2.2.1.2). Catalysed by transaldolase: fsa (LMZ02_13680).
Step 3: Sedoheptulose 7-phosphate + D-Glyceraldehyde 3-phosphate <=> D-Ribose 5-phosphate + D-Xylulose 5-phosphate (R01641, EC 2.2.1.1). Catalysed by transketolase: LMZ02_17805, LMZ02_17810.
Step 4: D-Xylulose 5-phosphate <=> D-Ribulose 5-phosphate. D-Ribulose 5-phosphate <=> D-Xylulose 5-phosphate (R01529, EC 5.1.3.1). Catalysed by ribulose-phosphate 3-epimerase: rpe (LMZ02_25630).
Step 5: D-Ribulose 5-phosphate <=> D-Ribose 5-phosphate. D-Ribose 5-phosphate <=> D-Ribulose 5-phosphate (R01056, EC 5.3.1.6). Catalysed by ribose 5-phosphate isomerase A: rpiA (LMZ02_23900).

Formaldehyde assimilation, ribulose monophosphate pathway (module M00345, complete in this genome):
Step 1: D-Ribulose 5-phosphate + Formaldehyde <=> D-arabino-Hex-3-ulose 6-phosphate (R05338, EC 4.1.2.43). Catalysed by 3-hexulose-6-phosphate synthase: hxlA (LMZ02_07715), hxlA (LMZ02_12175).
Step 2: D-arabino-Hex-3-ulose 6-phosphate <=> D-Fructose 6-phosphate (R05339, EC 5.3.1.27). Catalysed by 6-phospho-3-hexuloisomerase: hxlB (LMZ02_07710), hxlB (LMZ02_12180).
Step 3: D-Fructose 6-phosphate => D-Fructose 1,6-bisphosphate. Reaction R00756 (pfkA), as in step 3 of module M00001.
Step 4: D-Fructose 1,6-bisphosphate <=> D-Glyceraldehyde 3-phosphate. Reaction R01068 (LMZ02_06145, LMZ02_30345), as in step 4 of module M00001.

Citrate cycle, second carbon oxidation, 2-oxoglutarate => oxaloacetate (module M00011, complete in this genome):
Step 1: 2-Oxoglutarate + Enzyme N6-(lipoyl)lysine => [Dihydrolipoyllysine-residue succinyltransferase] S-succinyldihydrolipoyllysine. Reaction R00621 then R03316 or R01700.
Step 2: [Dihydrolipoyllysine-residue succinyltransferase] S-succinyldihydrolipoyllysine => Succinyl-CoA + Enzyme N6-(dihydrolipoyl)lysine. Reaction R02570.
Step 3: Enzyme N6-(dihydrolipoyl)lysine => Enzyme N6-(lipoyl)lysine. Enzyme N6-(dihydrolipoyl)lysine + NAD+ <=> Enzyme N6-(lipoyl)lysine + NADH + H+ (R07618, EC 1.8.1.4). Catalysed by dihydrolipoyl dehydrogenase: lpdA (LMZ02_20385), lpdA (LMZ02_25115).
* Alternative to steps 1-2: 2-Oxoglutarate <=> Succinyl-CoA. 2 Reduced ferredoxin + Succinyl-CoA + CO2 + 2 H+ <=> 2 Oxidized ferredoxin + 2-Oxoglutarate + CoA (R01197, EC 1.2.7.11, 1.2.7.3). Catalysed by 2-oxoglutarate/2-oxoacid ferredoxin oxidoreductase subunit alpha: LMZ02_23120; 2-oxoglutarate/2-oxoacid ferredoxin oxidoreductase subunit beta: LMZ02_23115.
Step 4: Succinyl-CoA <=> Succinate. ATP + Succinate + CoA <=> ADP + Orthophosphate + Succinyl-CoA (R00405, EC 6.2.1.5). Catalysed by succinyl-CoA synthetase alpha subunit: sucD (LMZ02_23585); succinyl-CoA synthetase beta subunit: sucC (LMZ02_23590).
Step 5: Succinate <=> Fumarate. Quinone + Succinate <=> Hydroquinone + Fumarate (R02164, EC 1.3.5.1). Catalysed by succinate dehydrogenase flavoprotein subunit: sdhA (LMZ02_30415); succinate dehydrogenase iron-sulfur subunit: sdhB (LMZ02_30410).
Step 6: Fumarate <=> (S)-Malate. Reaction R01082.
Step 7: (S)-Malate <=> Oxaloacetate. (S)-Malate + NAD+ <=> Oxaloacetate + NADH + H+ (R00342, EC 1.1.1.37). Catalysed by malate dehydrogenase: mdh (LMZ02_15165).

Glycine cleavage system (module M00621, complete in this genome):
Step 1: Glycine + Lipoylprotein <=> [Protein]-S8-aminomethyldihydrolipoyllysine + CO2 (R03425, EC 1.4.4.2). Catalysed by glycine cleavage system P protein (glycine dehydrogenase) subunit 1: gcvPA (LMZ02_18370); glycine cleavage system P protein (glycine dehydrogenase) subunit 2: gcvPB (LMZ02_18365).
Step 2: [Protein]-S8-aminomethyldihydrolipoyllysine + Tetrahydrofolate <=> Dihydrolipoylprotein + 5,10-Methylenetetrahydrofolate + Ammonia (R04125, EC 2.1.2.10). Catalysed by glycine cleavage system T protein (aminomethyltransferase): gcvT (LMZ02_18375).
Step 3: Dihydrolipoylprotein => Lipoylprotein. Dihydrolipoylprotein + NAD+ <=> Lipoylprotein + NADH + H+ (R03815, EC 1.8.1.4). Catalysed by dihydrolipoyl dehydrogenase: lpdA.
Step 4: From the substrate of step 2: Glycine + Tetrahydrofolate => Ammonia + 5,10-Methylenetetrahydrofolate. Glycine + Tetrahydrofolate + NAD+ <=> 5,10-Methylenetetrahydrofolate + Ammonia + CO2 + NADH + H+ (R01221, EC 1.4.1.27). Catalysed by glycine cleavage system P protein (glycine dehydrogenase) subunit 1: gcvPA; glycine cleavage system P protein (glycine dehydrogenase) subunit 2: gcvPB; dihydrolipoyl dehydrogenase: lpdA; glycine cleavage system T protein (aminomethyltransferase): gcvT; glycine cleavage system H protein: gcvH (LMZ02_18380).

Serine biosynthesis, glycerate-3P => serine (module M00020, complete in this genome):
Step 1: 3-Phospho-D-glycerate => 3-Phosphonooxypyruvate. 3-Phospho-D-glycerate + NAD+ <=> 3-Phosphonooxypyruvate + NADH + H+ (R01513, EC 1.1.1.95). Catalysed by D-3-phosphoglycerate dehydrogenase / 2-oxoglutarate reductase: serA (LMZ02_24780).
Step 2: 3-Phosphonooxypyruvate => O-Phospho-L-serine. O-Phospho-L-serine + 2-Oxoglutarate <=> 3-Phosphonooxypyruvate + L-Glutamate (R04173, EC 2.6.1.52). Catalysed by phosphoserine aminotransferase: serC (LMZ02_14290).
Step 3: O-Phospho-L-serine => L-Serine. O-Phospho-L-serine + H2O <=> L-Serine + Orthophosphate (R00582, EC 3.1.3.3). Catalysed by phosphoserine phosphatase: LMZ02_20245.

Citrate cycle, first carbon oxidation, oxaloacetate => 2-oxoglutarate (module M00010, complete in this genome):
Step 1: Oxaloacetate + Acetyl-CoA <=> Citrate. Citrate + CoA <=> Acetyl-CoA + H2O + Oxaloacetate (R00351, EC 2.3.3.1, 2.3.3.5). Catalysed by citrate synthase: citZ (LMZ02_15155).
Step 2: Citrate => Isocitrate. Citrate <=> cis-Aconitate + H2O (R01325, EC 4.2.1.3). Catalysed by aconitate hydratase: acnA (LMZ02_10170). Then: Isocitrate <=> cis-Aconitate + H2O (R01900, EC 4.2.1.3). Catalysed by aconitate hydratase: acnA. Alternatively: Citrate <=> Isocitrate (R01324, EC 4.2.1.3). Catalysed by aconitate hydratase: acnA.
Step 3: Isocitrate => 2-Oxoglutarate. Isocitrate + NADP+ <=> Oxalosuccinate + NADPH + H+ (R01899, EC 1.1.1.42). Catalysed by isocitrate dehydrogenase: icd (LMZ02_15160). Then: Oxalosuccinate <=> 2-Oxoglutarate + CO2 (R00268, EC 1.1.1.42). Catalysed by isocitrate dehydrogenase: icd. Alternatively: Isocitrate + NADP+ <=> 2-Oxoglutarate + CO2 + NADPH + H+ (R00267, EC 1.1.1.42). Catalysed by isocitrate dehydrogenase: icd.

Cysteine biosynthesis, serine => cysteine (module M00021, complete in this genome):
Step 1: L-Serine => O-Acetyl-L-serine. L-Serine + Acetyl-CoA <=> O-Acetyl-L-serine + CoA (R00586, EC 2.3.1.30). Catalysed by serine O-acetyltransferase: cysE (LMZ02_01380).
Step 2: O-Acetyl-L-serine + Hydrogen sulfide => L-Cysteine. O-Acetyl-L-serine + Hydrogen sulfide <=> L-Cysteine + Acetate (R00897, EC 2.5.1.47). Catalysed by cysteine synthase: cysK (LMZ02_05895), cysK (LMZ02_12815).

Reductive pentose phosphate cycle (Calvin cycle) (module M00165, partly present):
Step 1: CO2 + D-Ribulose 1,5-bisphosphate => 3-Phospho-D-glycerate. Reaction R00024.
Step 2: 3-Phospho-D-glycerate <=> 3-Phospho-D-glyceroyl phosphate. Reaction R01512 (LMZ02_06685), as in step 7 of module M00001.
Step 3: 3-Phospho-D-glyceroyl phosphate <=> D-Glyceraldehyde 3-phosphate. Reaction R01061 (gap), as in step 6 of module M00001.
Step 4: D-Glyceraldehyde 3-phosphate <=> Glycerone phosphate. Reaction R01015 (tpiA), as in step 5 of module M00001.
Step 5: D-Glyceraldehyde 3-phosphate + Glycerone phosphate <=> D-Fructose 1,6-bisphosphate. Reaction R01068 (LMZ02_06145, LMZ02_30345), as in step 4 of module M00001.
Step 6: D-Fructose 1,6-bisphosphate => D-Fructose 6-phosphate. D-Fructose 1,6-bisphosphate + H2O <=> D-Fructose 6-phosphate + Orthophosphate (R00762, EC 3.1.3.11). Catalysed by fructose-1,6-bisphosphatase II: glpX (LMZ02_14810), glpX (LMZ02_18145).
Step 7: D-Fructose 6-phosphate + D-Glyceraldehyde 3-phosphate <=> D-Erythrose 4-phosphate + D-Xylulose 5-phosphate. Reaction R01067 (LMZ02_17805, LMZ02_17810), as in step 1 of module M00007.
Step 8: D-Erythrose 4-phosphate + Glycerone phosphate => Sedoheptulose 1,7-bisphosphate. Sedoheptulose 1,7-bisphosphate <=> Glycerone phosphate + D-Erythrose 4-phosphate (R01829, EC 4.1.2.13). Catalysed by fructose-bisphosphate aldolase, class II: LMZ02_06145, LMZ02_30345.
Step 9: From the product of step 7: D-Erythrose 4-phosphate + D-Fructose 6-phosphate <=> Sedoheptulose 7-phosphate + D-Glyceraldehyde 3-phosphate. Reaction R08575 (fsa), as in step 2 of module M00007.
Step 10: From the product of step 8: Sedoheptulose 1,7-bisphosphate => Sedoheptulose 7-phosphate. Reaction R01845.
Step 11: Sedoheptulose 7-phosphate + D-Glyceraldehyde 3-phosphate <=> D-Ribose 5-phosphate + D-Xylulose 5-phosphate. Reaction R01641 (LMZ02_17805, LMZ02_17810), as in step 3 of module M00007.
Step 12: D-Ribose 5-phosphate <=> D-Ribulose 5-phosphate. Reaction R01056 (rpiA), as in step 5 of module M00007.
Step 13: From the product of step 11: D-Xylulose 5-phosphate <=> D-Ribulose 5-phosphate. Reaction R01529 (rpe), as in step 4 of module M00007.
Step 14: D-Ribulose 5-phosphate => D-Ribulose 1,5-bisphosphate. Reaction R01523.

Pentose phosphate pathway (Pentose phosphate cycle) (module M00004, partly present):
Step 1: beta-D-Glucose 6-phosphate => D-Glucono-1,5-lactone 6-phosphate. beta-D-Glucose 6-phosphate + NADP+ <=> D-Glucono-1,5-lactone 6-phosphate + NADPH + H+ (R02736, EC 1.1.1.363, 1.1.1.49). Catalysed by glucose-6-phosphate 1-dehydrogenase: zwf (LMZ02_00025), zwf (LMZ02_13685). Alternatively: beta-D-Glucose 6-phosphate + NAD+ <=> D-Glucono-1,5-lactone 6-phosphate + NADH + H+ (R10907, EC 1.1.1.363). Catalysed by glucose-6-phosphate 1-dehydrogenase: zwf.
Step 2: D-Glucono-1,5-lactone 6-phosphate => 6-Phospho-D-gluconate. Reaction R02035.
Step 3: 6-Phospho-D-gluconate => D-Ribulose 5-phosphate. 6-Phospho-D-gluconate + NADP+ <=> D-Ribulose 5-phosphate + CO2 + NADPH + H+ (R01528, EC 1.1.1.44). Catalysed by 6-phosphogluconate dehydrogenase: gnd (LMZ02_05415), gndA (LMZ02_25900). Alternatively: 6-Phospho-D-gluconate + NAD+ <=> D-Ribulose 5-phosphate + CO2 + NADH + H+ (R10221, EC 1.1.1.343). Catalysed by 6-phosphogluconate dehydrogenase: gnd, gndA.
Step 4: D-Ribulose 5-phosphate <=> D-Xylulose 5-phosphate. Reaction R01529 (rpe), as in step 4 of module M00007.
Step 5: From the product of step 3: D-Ribulose 5-phosphate <=> D-Ribose 5-phosphate. Reaction R01056 (rpiA), as in step 5 of module M00007.
Step 6: D-Ribose 5-phosphate + D-Xylulose 5-phosphate <=> Sedoheptulose 7-phosphate + D-Glyceraldehyde 3-phosphate. Reaction R01641 (LMZ02_17805, LMZ02_17810), as in step 3 of module M00007.
Step 7: Sedoheptulose 7-phosphate + D-Glyceraldehyde 3-phosphate <=> D-Erythrose 4-phosphate + D-Fructose 6-phosphate. Reaction R08575 (fsa), as in step 2 of module M00007.
Step 8: D-Erythrose 4-phosphate + D-Xylulose 5-phosphate <=> D-Fructose 6-phosphate + D-Glyceraldehyde 3-phosphate. Reaction R01067 (LMZ02_17805, LMZ02_17810), as in step 1 of module M00007.
Step 9: D-Fructose 6-phosphate <=> alpha-D-Glucose 6-phosphate. Reaction R13199 (LMZ02_13335), as in step 2 of module M00001.
Step 10: alpha-D-Glucose 6-phosphate <=> beta-D-Glucose 6-phosphate (R02739, EC 5.3.1.9). Catalysed by glucose-6-phosphate isomerase: LMZ02_13335.

Further reactions:
* Acetyl-CoA => Malonyl-CoA. ATP + Acetyl-CoA + HCO3- <=> ADP + Orthophosphate + Malonyl-CoA (R00742, EC 6.4.1.2). Catalysed by acetyl-CoA carboxylase, biotin carboxylase subunit: accC (LMZ02_25210); acetyl-CoA carboxylase carboxyl transferase subunit beta: accD (LMZ02_15120); acetyl-CoA carboxylase biotin carboxyl carrier protein: accB (LMZ02_25215).
* Acetoacetyl-CoA <=> Acetyl-CoA. 2 Acetyl-CoA <=> CoA + Acetoacetyl-CoA (R00238, EC 2.3.1.9). Catalysed by acetyl-CoA C-acetyltransferase: LMZ02_11975, LMZ02_26900.
* Acetyl-CoA <=> Pyruvate. 2 Reduced ferredoxin + Acetyl-CoA + CO2 + 2 H+ <=> 2 Oxidized ferredoxin + Pyruvate + CoA (R01196, EC 1.2.7.1, 1.2.7.11). Catalysed by pyruvate ferredoxin oxidoreductase alpha subunit: LMZ02_23040; pyruvate ferredoxin oxidoreductase gamma subunit: LMZ02_23045; 2-oxoglutarate/2-oxoacid ferredoxin oxidoreductase subunit alpha: LMZ02_23120; 2-oxoglutarate/2-oxoacid ferredoxin oxidoreductase subunit beta: LMZ02_23115.
* Phosphoenolpyruvate => Oxaloacetate. Orthophosphate + Oxaloacetate <=> H2O + Phosphoenolpyruvate + CO2 (R00345, EC 4.1.1.31). Catalysed by phosphoenolpyruvate carboxylase: ppc (LMZ02_00955).
* Hydrogen peroxide => Oxygen. 2 Hydrogen peroxide <=> Oxygen + 2 H2O (R00009, EC 1.11.1.6). Catalysed by catalase: katA (LMZ02_13500).
* Glycine => L-Serine. 5,10-Methylenetetrahydrofolate + Glycine + H2O <=> Tetrahydrofolate + L-Serine (R00945, EC 2.1.2.1). Catalysed by glycine hydroxymethyltransferase: LMZ02_02470.
* (S)-Malate <=> Pyruvate. (S)-Malate + NAD+ <=> Pyruvate + CO2 + NADH + H+ (R00214, EC 1.1.1.38). Catalysed by malate dehydrogenase (oxaloacetate-decarboxylating): LMZ02_03545, LMZ02_16165, LMZ02_18195.
* Acetate <=> Acetyl phosphate. ATP + Acetate <=> ADP + Acetyl phosphate (R00315, EC 2.7.2.1). Catalysed by acetate kinase: LMZ02_24310, LMZ02_30855.
* Acetate => Acetyl-CoA. ATP + Acetate + CoA <=> AMP + Diphosphate + Acetyl-CoA (R00235, EC 6.2.1.1). Catalysed by acetyl-CoA synthetase: LMZ02_22140, acsA (LMZ02_25840).
* CO2 => Formate. CO2 + Hydrogen <=> Formate (R12754, EC 1.17.98.5). Catalysed by formate dehydrogenase (hydrogenase) / hydrogen-dependent carbon dioxide reductase: fdhF (LMZ02_14915); iron hydrogenase HydA2: LMZ02_14925; FeS-containing electron transfer protein: LMZ02_14920, LMZ02_14930.
* 10-Formyltetrahydrofolate => 5,10-Methenyltetrahydrofolate. 5,10-Methenyltetrahydrofolate + H2O <=> 10-Formyltetrahydrofolate + H+ (R01655, EC 3.5.4.9). Catalysed by methylenetetrahydrofolate dehydrogenase (NADP+) / methenyltetrahydrofolate cyclohydrolase: folD (LMZ02_25185).
* 5,10-Methenyltetrahydrofolate => 5,10-Methylenetetrahydrofolate. 5,10-Methylenetetrahydrofolate + NADP+ <=> 5,10-Methenyltetrahydrofolate + NADPH (R01220, EC 1.5.1.5). Catalysed by methylenetetrahydrofolate dehydrogenase (NADP+) / methenyltetrahydrofolate cyclohydrolase: folD.
* 3-Oxopropanoate => Acetyl-CoA. 3-Oxopropanoate + CoA + NAD+ <=> Acetyl-CoA + CO2 + NADH + H+ (R00705, EC 1.2.1.18, 1.2.1.27). Catalysed by malonate-semialdehyde dehydrogenase (acetylating) / methylmalonate-semialdehyde dehydrogenase: iolA (LMZ02_14775).
* 3-Oxopropanoate => Acetyl-CoA. 3-Oxopropanoate + CoA + NADP+ <=> Acetyl-CoA + CO2 + NADPH + H+ (R00706, EC 1.2.1.18). Catalysed by malonate-semialdehyde dehydrogenase (acetylating) / methylmalonate-semialdehyde dehydrogenase: iolA.
* 2-Dehydro-3-deoxy-6-phospho-D-gluconate <=> D-Glyceraldehyde 3-phosphate + Pyruvate (R05605, EC 4.1.2.14). Catalysed by 2-dehydro-3-deoxyphosphogluconate aldolase / (4S)-4-hydroxy-2-oxoglutarate aldolase: LMZ02_16010, LMZ02_27110.
* D-Ribose 5-phosphate <=> 5-Phospho-alpha-D-ribose 1-diphosphate. ATP + D-Ribose 5-phosphate <=> AMP + 5-Phospho-alpha-D-ribose 1-diphosphate (R01049, EC 2.7.6.1). Catalysed by ribose-phosphate pyrophosphokinase: LMZ02_06365.
* (Z)-But-2-ene-1,2,3-tricarboxylate <=> (2S,3R)-3-Hydroxybutane-1,2,3-tricarboxylate. (2S,3R)-3-Hydroxybutane-1,2,3-tricarboxylate <=> (Z)-But-2-ene-1,2,3-tricarboxylate + H2O (R04425, EC 4.2.1.99). Catalysed by aconitate hydratase A / 2-methylisocitrate dehydratase: acnA.
* Pyruvate => Acetyl-CoA. Pyruvate + CoA + NAD+ <=> Acetyl-CoA + CO2 + NADH + H+ (R00209, EC 1.2.1.104). Catalysed by pyruvate dehydrogenase E1 component subunit alpha: pdhA (LMZ02_20370); pyruvate dehydrogenase E1 component subunit beta: LMZ02_20375; dihydrolipoyl dehydrogenase: lpdA; pyruvate dehydrogenase E2 component (dihydrolipoyllysine-residue acetyltransferase): LMZ02_20380.
* 2-Oxoglutarate => Succinyl-CoA. 2-Oxoglutarate + CoA + NAD+ <=> Succinyl-CoA + CO2 + NADH + H+ (R08549, EC 1.2.1.105). Catalysed by dihydrolipoyl dehydrogenase: lpdA.
* alpha-D-Glucose 6-phosphate <=> beta-D-Fructose 6-phosphate (R02740, EC 5.3.1.9). Catalysed by glucose-6-phosphate isomerase: LMZ02_13335.
* L-Serine => Ammonia + Pyruvate. L-Serine <=> Pyruvate + Ammonia (R00220, EC 4.3.1.17, 4.3.1.19). Catalysed by L-serine dehydratase: sdaAB (LMZ02_12255), sdaAA (LMZ02_12260); threonine dehydratase: ilvA (LMZ02_10965).
* Ammonia => Carbamoyl phosphate. ATP + Ammonia + HCO3- <=> ADP + Carbamoyl phosphate + H2O (R00150, EC 2.7.2.2). Catalysed by carbamate kinase: arcC (LMZ02_28275).
* D-Gluconic acid => 6-Phospho-D-gluconate. ATP + D-Gluconic acid <=> ADP + 6-Phospho-D-gluconate (R01737, EC 2.7.1.12). Catalysed by gluconokinase: gntK (LMZ02_05430).
* Formaldehyde => Formate. S-(Hydroxymethyl)glutathione + NAD+ <=> S-Formylglutathione + NADH + H+ (R06983, EC 1.1.1.284). Catalysed by S-(hydroxymethyl)glutathione dehydrogenase / alcohol dehydrogenase: LMZ02_04405.

Modules complete in this genome:
* Serine biosynthesis, glycerate-3P => serine (M00020)
* Cysteine biosynthesis, serine => cysteine (M00021)
* Formaldehyde assimilation, ribulose monophosphate pathway (M00345)
* Citrate cycle, first carbon oxidation, oxaloacetate => 2-oxoglutarate (M00010)
* Citrate cycle, second carbon oxidation, 2-oxoglutarate => oxaloacetate (M00011)
* Glycolysis, core module involving three-carbon compounds (M00002)
* PRPP biosynthesis, ribose-5P => PRPP (M00005)
* Glycolysis (Embden-Meyerhof pathway), glucose => pyruvate (M00001)
* Pentose phosphate pathway, non-oxidative phase, fructose-6P => ribose-5P (M00007)
* Glycine cleavage system (M00621)
* Phosphate acetyltransferase-acetate kinase pathway, acetyl-CoA => acetate (M00579)
* Pentose phosphate pathway, archaea, fructose-6P => ribose-5P (M00580)
* CAM (Crassulacean acid metabolism), dark (M00168)
* Pyruvate oxidation, pyruvate => acetyl-CoA (M00307)
